Lysine biosynthesis - Halanaeroarchaeum sulfurireducens M27-SA2
KEGG pathway hsf00300
Organism: Halanaeroarchaeum sulfurireducens M27-SA2 (Prokaryotes > Archaea > Methanobacteriota > Halanaeroarchaeum)
Projected from a reference pathway through KEGG orthologs, so not all of it need apply to this organism.
Class: Metabolism > Amino acid metabolism

## Lysine biosynthesis, succinyl-DAP pathway, aspartate => lysine (module M00016, partly present)
1. L-Aspartate => 4-Phospho-L-aspartate. ATP + L-Aspartate <=> ADP + 4-Phospho-L-aspartate (R00480, EC 2.7.2.4). Catalysed by aspartate kinase: lysC (HLASA_0007).
2. 4-Phospho-L-aspartate => L-Aspartate 4-semialdehyde. L-Aspartate 4-semialdehyde + Orthophosphate + NADP+ <=> 4-Phospho-L-aspartate + NADPH + H+ (R02291, EC 1.2.1.11). Catalysed by aspartate-semialdehyde dehydrogenase: asd (HLASA_1672).
3. L-Aspartate 4-semialdehyde => (2S,4S)-4-Hydroxy-2,3,4,5-tetrahydrodipicolinate. L-Aspartate 4-semialdehyde + Pyruvate <=> (2S,4S)-4-Hydroxy-2,3,4,5-tetrahydrodipicolinate + H2O (R10147, EC 4.3.3.7). Catalysed by 4-hydroxy-tetrahydrodipicolinate synthase: dapA (HLASA_0715).
4. (2S,4S)-4-Hydroxy-2,3,4,5-tetrahydrodipicolinate => 2,3,4,5-Tetrahydrodipicolinate. 2,3,4,5-Tetrahydrodipicolinate + NAD+ + H2O <=> (2S,4S)-4-Hydroxy-2,3,4,5-tetrahydrodipicolinate + NADH + H+ (R04198, EC 1.17.1.8). Catalysed by 4-hydroxy-tetrahydrodipicolinate reductase: dapB (HLASA_0714). Alternatively: 2,3,4,5-Tetrahydrodipicolinate + NADP+ + H2O <=> (2S,4S)-4-Hydroxy-2,3,4,5-tetrahydrodipicolinate + NADPH + H+ (R04199, EC 1.17.1.8). Catalysed by 4-hydroxy-tetrahydrodipicolinate reductase: dapB.
5. 2,3,4,5-Tetrahydrodipicolinate => N-Succinyl-2-L-amino-6-oxoheptanedioate. Succinyl-CoA + 2,3,4,5-Tetrahydrodipicolinate + H2O <=> CoA + N-Succinyl-2-L-amino-6-oxoheptanedioate (R04365, EC 2.3.1.117). Catalysed by 2,3,4,5-tetrahydropyridine-2,6-dicarboxylate N-succinyltransferase: dapD (HLASA_0713).
6. N-Succinyl-2-L-amino-6-oxoheptanedioate <=> N-Succinyl-LL-2,6-diaminoheptanedioate. Reaction R04475. No gene is listed for this step.
7. N-Succinyl-LL-2,6-diaminoheptanedioate => LL-2,6-Diaminoheptanedioate. N-Succinyl-LL-2,6-diaminoheptanedioate + H2O <=> Succinate + LL-2,6-Diaminoheptanedioate (R02734, EC 3.5.1.18). Catalysed by succinyl-diaminopimelate desuccinylase: dapE (HLASA_0710).
8. LL-2,6-Diaminoheptanedioate <=> meso-2,6-Diaminoheptanedioate (R02735, EC 5.1.1.7). Catalysed by diaminopimelate epimerase: dapF (HLASA_0711).
9. meso-2,6-Diaminoheptanedioate => L-Lysine. meso-2,6-Diaminoheptanedioate <=> L-Lysine + CO2 (R00451, EC 4.1.1.20). Catalysed by diaminopimelate decarboxylase: lysA (HLASA_0712).

## Lysine biosynthesis, mediated by LysW, 2-aminoadipate => lysine (module M00031, partly present)
1. L-2-Aminoadipate => LysW-gamma-L-alpha-aminoadipate. Reaction R09775. No gene is listed for this step.
2. LysW-gamma-L-alpha-aminoadipate => LysW-gamma-L-alpha-aminoadipyl 6-phosphate. LysW-gamma-L-alpha-aminoadipate + ATP <=> LysW-gamma-L-alpha-aminoadipyl 6-phosphate + ADP (R09776, EC 2.7.2.17). Catalysed by [amino group carrier protein]-L-2-aminoadipate/L-glutamate 6-kinase: argB (HLASA_2173).
3. LysW-gamma-L-alpha-aminoadipyl 6-phosphate => LysW-gamma-L-alpha-aminoadipate 6-semialdehyde. LysW-gamma-L-alpha-aminoadipyl 6-phosphate + NADPH + H+ <=> LysW-gamma-L-alpha-aminoadipate 6-semialdehyde + NADP+ + Orthophosphate (R09777, EC 1.2.1.103). Catalysed by [amino group carrier protein]-6-phospho-L-2-aminoadipate/5-phospho-L-glutamate reductase: argC (HLASA_2172).
4. LysW-gamma-L-alpha-aminoadipate 6-semialdehyde => LysW-gamma-L-lysine. LysW-gamma-L-alpha-aminoadipate 6-semialdehyde + L-Glutamate <=> LysW-gamma-L-lysine + 2-Oxoglutarate (R09778, EC 2.6.1.118). Catalysed by [amino-group carrier protein]-gamma-(L-lysyl/L-ornithyl)-L-glutamate aminotransferase: argD (HLASA_2174).
5. LysW-gamma-L-lysine => L-Lysine. LysW-gamma-L-lysine + H2O <=> L-Lysine + alpha-Aminoadipate carrier protein LysW (R09779, EC 3.5.1.130). Catalysed by [amino group carrier protein]-lysine/ornithine hydrolase: argE2 (HLASA_2175).

## Further reactions
- L-Homoserine <=> L-Aspartate 4-semialdehyde. L-Homoserine + NAD+ <=> L-Aspartate 4-semialdehyde + NADH + H+ (R01773, EC 1.1.1.3). Catalysed by homoserine dehydrogenase: thrA (HLASA_0333).
- L-Homoserine <=> L-Aspartate 4-semialdehyde. L-Homoserine + NADP+ <=> L-Aspartate 4-semialdehyde + NADPH + H+ (R01775, EC 1.1.1.3). Catalysed by homoserine dehydrogenase: thrA.

## Other genes on the map
- HLASA_2170: lysine biosynthesis protein LysW [K05826]
